One subsystem of Lactobacillus ruminis SPM0211 (Tjmoutinho/Lactobacillus), a genome-scale metabolic model of Ligilactobacillus ruminis SPM0211: 11 reactions and 9 genes.
The model file names no subsystems; reactions are grouped by the subsystem or pathway that their identifiers have in BiGG, VMH, KEGG or MetaCyc, so a group may be only a fragment of its pathway.

- NADP + 5-Methyltetrahydrofolate <=> NADPH + H+ + 5-10-Methylenetetrahydrofolate in the cytosol. 5-methyltetrahydrofolate:NADP+ oxidoreductase (EC 1.5.1.20), encoded by 1040964_._3_._peg_._1843.
- NADP + 5-10-Methylenetetrahydrofolate <=> NADPH + 5-10-Methenyltetrahydrofolate in the cytosol. 5,10-methylenetetrahydrofolate:NADP+ oxidoreductase (EC 1.5.1.5), encoded by 1040964_._3_._peg_._378 and 1040964_._3_._peg_._378.
- H2O + 5-10-Methenyltetrahydrofolate <=> H+ + 10-Formyltetrahydrofolate in the cytosol. 5,10-Methenyltetrahydrofolate 5-hydrolase(decyclizing) (EC 3.5.4.9), encoded by 1040964_._3_._peg_._289 or (1040964_._3_._peg_._378 and 1040964_._3_._peg_._378).
- ATP + Formate + Tetrahydrofolate <=> ADP + Phosphate + 10-Formyltetrahydrofolate in the cytosol. Formate:tetrahydrofolate ligase (ADP-forming) (EC 6.3.4.3), encoded by 1040964_._3_._peg_._289.
- 2 H+ + Tetrahydrofolate + N-Formyl-GAR <=> H2O + 5-10-Methenyltetrahydrofolate + GAR in the cytosol. rxn03005 (EC 2.1.2.2), encoded by 1040964_._3_._peg_._87.
- H2O + 5-10-Methenyltetrahydrofolate <=> H+ + 5-Formyltetrahydrofolate in the cytosol. S-Aminomethyldihydrolipoylprotein:(6S)-tetrahydrofolate aminomethyltransferase (ammonia-forming) (EC 2.1.2.10), encoded by 1040964_._3_._peg_._87.
- L-Glutamate + 5-Formyltetrahydrofolate <=> H+ + Tetrahydrofolate + N-Formyl-L-glutamate in the cytosol. 5-Formyltetrahydrofolate:L-glutamate N-formiminotransferase (EC 2.1.2.5), encoded by 1040964_._3_._peg_._484.
- NADP + Tetrahydrofolate <=> NADPH + H+ + Dihydrofolate in the cytosol. 5,6,7,8-Tetrahydrofolate:NADP+ oxidoreductase (EC 1.5.1.3), encoded by 1040964_._3_._peg_._1964 or 1040964_._3_._peg_._1966 or 1040964_._3_._peg_._232.
- NADP + Dihydrofolate <=> NADPH + H+ + Folate in the cytosol. Dihydrofolate:NADP+ oxidoreductase (EC 1.5.1.3), encoded by 1040964_._3_._peg_._1964 or 1040964_._3_._peg_._1966 or 1040964_._3_._peg_._232.
- ATP + 5-Formyltetrahydrofolate => ADP + Phosphate + 5-10-Methenyltetrahydrofolate in the cytosol. 5-Formyltetrahydrofolate cyclo-ligase (ADP-forming) (EC 6.3.3.2), encoded by 1040964_._3_._peg_._500.
- NAD + 5-Methyltetrahydrofolate <=> NADH + H+ + 5-10-Methylenetetrahydrofolate in the cytosol. 5-methyltetrahydrofolate:NAD+ oxidoreductase (EC 1.5.1.20), encoded by 1040964_._3_._peg_._1843.

Genes: 1040964_._3_._peg_._1843, 1040964_._3_._peg_._378, 1040964_._3_._peg_._484, 1040964_._3_._peg_._289, 1040964_._3_._peg_._500, 1040964_._3_._peg_._87, 1040964_._3_._peg_._1964, 1040964_._3_._peg_._1966, 1040964_._3_._peg_._232

Subsystem: One carbon pool by folate